Lactobacillus rhamnosus 51B (Tjmoutinho/Lactobacillus), a genome-scale metabolic model of Lacticaseibacillus rhamnosus: subsystems with one or two reactions
The model file names no subsystems; reactions are grouped by the subsystem or pathway that their identifiers have in BiGG, VMH, KEGG or MetaCyc, so a group may be only a fragment of its pathway.

Limonene and pinene degradation
1. trans-2-Methyl-5-isopropylhexa-2,5-dienal dehydrogenase (rxn04271_c), EC 1.2.1.-
   H2O + NAD + trans-2-Methyl-5-isopropylhexa-2,5-dienal <=> NADH + 2 H+ + trans-2-Methyl-5-isopropylhexa-2,5-dienoic acid  (cytosol)
   Genes: 1408180_._3_._peg_._1787
2. cis-2-Methyl-5-isopropylhexa-2,5-dienal dehydrogenase (rxn04270_c), EC 1.2.1.-
   H2O + NAD + cis-2-Methyl-5-isopropylhexa-2,5-dienal <=> NADH + 2 H+ + cis-2-Methyl-5-isopropylhexa-2,5-dienoic acid  (cytosol)
   Genes: 1408180_._3_._peg_._1787

S-adenosyl-L-methionine cycle I
1. S-ribosylhomocysteine lyase (rxn05958_c), EC 4.4.1.21
   S-Ribosylhomocysteine => Homocysteine + 4-5-dihydroxy-2-3-pentanedione  (cytosol)
   Genes: 1408180_._3_._peg_._1122

superpathway of purines degradation in plants
1. Guanosine aminohydrolase (rxn01547_c), EC 3.5.4.15
   H2O + H+ + Guanosine <=> NH3 + Xanthosine  (cytosol)
   Genes: 1408180_._3_._peg_._566

glycerol-3-phosphate to cytochrome bo oxidase electron transfer
1. sn-glycerol 3-phosphate:ubiquinone-8 oxidoreductase (rxn08556_c), EC 1.1.5.3, 1.1.99.5
   Glycerol-3-phosphate + Ubiquinone-8 => Glycerone-phosphate + Ubiquinol-8  (cytosol)
   Genes: 1408180_._3_._peg_._1009
2. anaerobic glycerol-3-phosphate dehydrogenase (rxn08558_c), EC 1.1.5.3, 1.1.99.5
   Glycerol-3-phosphate + 2-Demethylmenaquinone 8 => Glycerone-phosphate + 2-Demethylmenaquinol 8  (cytosol)
   Genes: 1408180_._3_._peg_._1009

superpathway of (Kdo)2-lipid A biosynthesis
1. D-arabinose-5-phosphate aldose-ketose-isomerase (rxn01117_c), EC 5.3.1.13
   D-Arabinose5-phosphate <=> D-Ribulose5-phosphate  (cytosol)
   Genes: 1408180_._3_._peg_._1416

(aminomethyl)phosphonate degradation
1. diphosphate phosphohydrolase (rxn00001_c), EC 3.6.1.1
   H2O + PPi => 2 Phosphate + H+  (cytosol)
   Genes: 1408180_._3_._peg_._553

beta-Alanine metabolism
1. N-Acetyl-beta-alanine amidohydrolase (rxn00658_c), EC 3.5.1.21
   H2O + N-Acetyl-beta-alanine <=> Acetate + beta-Alanine  (cytosol)
   Genes: 1408180_._3_._peg_._2751 or 1408180_._3_._peg_._2878
2. beta-alanyl-CoA ammonia-lyase (acryloyl-CoA-forming) (rxn02182_c), EC 4.3.1.6
   beta-Alanyl-CoA <=> NH3 + Acrylyl-CoA  (cytosol)
   Genes: 1408180_._3_._peg_._1290

Phosphonate and phosphinate metabolism
1. CTP:ethanolamine-phosphate cytidylyltransferase (rxn02961_c), EC 2.7.7.14
   CTP + Ciliatine <=> PPi + H+ + CMPciliatine  (cytosol)
   Genes: 1408180_._3_._peg_._2536

2-deoxy-D-glucose 6-phosphate degradation
1. 2-deoxy-D-gluconate 3-dehydrogenase (rxn02842_c), EC 1.1.1.125
   NAD + 2-Deoxy-D-gluconate <=> NADH + H+ + 3-Dehydro-2-deoxy-D-gluconate  (cytosol)
   Genes: 1408180_._3_._peg_._1415

pyruvate fermentation to opines
1. N-(D-1-carboxyethyl)-beta-alanine:NAD+ oxidoreductase (beta-alanine-forming) (rxn00655_c), EC 1.5.1.26
   H2O + NAD + beta-Alanopine <=> NADH + Pyruvate + H+ + beta-Alanine  (cytosol)
   Genes: 1408180_._3_._peg_._524

Fatty Acid Degradation
1. Acetyl-CoA:acetyl-CoA C-acetyltransferase (rxn00178_c), EC 2.3.1.9
   2 Acetyl-CoA <=> CoA + Acetoacetyl-CoA  (cytosol)
   Genes: 1408180_._3_._peg_._2774 or 1408180_._3_._peg_._2774
2. primary_alcohol:NAD+ oxidoreductase (rxn05871_c), EC 1.1.1.1, 1.1.1.71
   NAD + 1-Alcohol <=> NADH + H+ + RCHO  (cytosol)
   Genes: 1408180_._3_._peg_._1129 or 1408180_._3_._peg_._1433

Steroid biosynthesis
1. rxn07312 (rxn07312_c), EC 2.1.1.41
   S-Adenosyl-L-methionine + Cycloartenol <=> S-Adenosyl-homocysteine + H+ + 24-Methylenecycloartanol  (cytosol)
   Genes: 1408180_._3_._peg_._523
2. S-Adenosyl-L-methionine:zymosterol C-methyltransferase (rxn03063_c), EC 2.1.1.41
   S-Adenosyl-L-methionine + Zymosterol <=> S-Adenosyl-homocysteine + H+ + Fecosterol  (cytosol)
   Genes: 1408180_._3_._peg_._523

fructan biosynthesis
1. sucrose:sucrose 1'-beta-D-fructosyltransferase (rxn00012_c), EC 2.4.1.99
   2 Sucrose <=> D-Glucose + 1F-beta-D-Fructosylsucrose  (cytosol)
   Genes: 1408180_._3_._peg_._1347 or 1408180_._3_._peg_._2753

glycerol degradation I
1. glycerol transport in/out via diffusion reversible (rxn05581_c)
   Glycerol [cytosol] <=> Glycerol [extracellular]
   Genes: 1408180_._3_._peg_._1008 or 1408180_._3_._peg_._1157

citrate lyase activation
1. ATP:3'-dephospho-CoA 5-triphosphoribosyltransferase (rxn09320_c), EC 2.4.2.52, 2.7.8.25
   ATP + Dephospho-CoA <=> Adenine + 2'-(5''-triphosphoribosyl)-3'-dephospho-CoA  (cytosol)
   Genes: 1408180_._3_._peg_._295

Clavulanic acid biosynthesis
1. rxn03762 (rxn03762_c), EC 2.5.1.66
   L-Arginine + Glyceraldehyde3-phosphate <=> Phosphate + H+ + L-N2-(2-Carboxyethyl)arginine  (cytosol)
   Genes: 1408180_._3_._peg_._1567

Aminobenzoate degradation
1. Acylamide aminohydrolase (rxn03869_c), EC 3.5.1.4
   H2O + Benzamide => NH3 + Benzoate  (cytosol)
   Genes: 1408180_._3_._peg_._1921

Synthesis and degradation of ketone bodies
1. acetyl-CoA:acetoacetyl-CoA C-acetyltransferase (thioester-hydrolysing, carboxymethyl-forming) (rxn01454_c), EC 2.3.3.10, 4.1.3.5
   H2O + Acetyl-CoA + Acetoacetyl-CoA => CoA + H+ + HMG-CoA  (cytosol)
   Genes: 1408180_._3_._peg_._2776

Arachidonic acid metabolism
1. Glutathione: 15-HPETE oxidoreductase (rxn04841_c), EC 1.11.1.9
   2 GSH + 15(S)-HPETE <=> H2O + Oxidized glutathione + 15(S)-HETE  (cytosol)
   Genes: 1408180_._3_._peg_._18
2. Glutathione: 5-HPETE oxidoreductase (rxn04840_c), EC 1.11.1.9
   2 GSH + 5(S)-HPETE <=> H2O + Oxidized glutathione + 5-HETE  (cytosol)
   Genes: 1408180_._3_._peg_._18

Ether lipid metabolism
1. rxn07261 (rxn07261_c), EC 2.7.8.1
   CMP + 2 H+ + Plasmenylethanolamine <=> CDPethanolamine + 1-Alkenyl-2-acylglycerol  (cytosol)
   Genes: 1408180_._3_._peg_._408
2. CDPethanolamine:1-alkyl-2-acylglycerol ethanolaminephosphotransferase (rxn07100_c), EC 2.7.8.1
   CDPethanolamine + 1-Alkyl-2-acylglycerol <=> CMP + 2 H+ + 1-Alkyl-2-acylglycerophosphoethanolamine  (cytosol)
   Genes: 1408180_._3_._peg_._408

Lipoic acid metabolism
1. ATP:lipoate adenylyltransferase (rxn07584_c), EC 2.7.7.63
   ATP + Lipoate <=> PPi + Lipoyl-AMP  (cytosol)
   Genes: 1408180_._3_._peg_._612

succinoglycan biosynthesis
1. UDP galactose:undecaprenyl-phosphate galactose phosphotransferase (rxn01119_c), EC 2.7.8.6
   UDP-galactose + Undecaprenylphosphate <=> UMP + alpha-D-Galactosyl-diphosphoundecaprenol  (cytosol)
   Genes: 1408180_._3_._peg_._1942 or 1408180_._3_._peg_._1984

Selenocompound metabolism
1. selenophosphate:L-seryl-tRNASec selenium transferase (rxn09244_c), EC 2.9.1.1
   H+ + Selenophosphate + L-Seryl-tRNA(Sec) <=> Phosphate + L-Selenocysteinyl-tRNA(Sec)  (cytosol)
   Genes: 1408180_._3_._peg_._113 or 1408180_._3_._peg_._2542

Ascorbate and aldarate metabolism
1. L-ascorbate 6-phosphate lactonase (rxn07492_c), EC 3.1.1.-
   H2O + L-Ascorbate 6-phosphate => 3-keto-L-gulonate-6-phosphate  (cytosol)
   Genes: 1408180_._3_._peg_._1365 or 1408180_._3_._peg_._821
2. rxn07493 (rxn07493_c), EC 2.7.7.-, 2.7.7.69
   Phosphate + H+ + GDP-L-galactose <=> GDP + L-Galactose 1-phosphate  (cytosol)
   Genes: 1408180_._3_._peg_._520

Polycyclic aromatic hydrocarbon degradation
1. rxn03921 (rxn03921_c), EC 1.2.1.-
   H2O + NAD + 1-Hydroxy-2-naphthaldehyde <=> NADH + 2 H+ + 1-Hydroxy-2-naphthoate  (cytosol)
   Genes: 1408180_._3_._peg_._1787
2. 2-formylbenzoate:NAD+ oxidoreductase (rxn03915_c), EC 1.2.1.78
   H2O + NAD + o-Formylbenzoic acid <=> NADH + 2 H+ + Phthalate  (cytosol)
   Genes: 1408180_._3_._peg_._1787

Lysine degradation
1. 6-Amino-2-oxohexanoate cyclation (rxn02916_c)
   2-Oxo-6-aminocaproate => H2O + H+ + delta1-Piperideine-2-carboxylate  (cytosol)
2. N2-(D-1-carboxylethyl)-L-lysine:NADP+ oxidoreductase (L-lysine-forming) (rxn00314_c), EC 1.5.1.16
   H2O + NADP + Lysopine <=> NADPH + Pyruvate + L-Lysine + H+  (cytosol)
   Genes: 1408180_._3_._peg_._2750

Flavone and flavonol biosynthesis
1. S-Adenosyl-L-methionine:5,7,4'-trihydroxyflavone 4'-O-methyltransferase (rxn02548_c), EC 2.1.1.75
   S-Adenosyl-L-methionine + Apigenin <=> S-Adenosyl-homocysteine + H+ + Acacetin  (cytosol)
   Genes: 1408180_._3_._peg_._2054

rubber biosynthesis
1. Farnesyl diphosphate:Isopentenyl diphosphate farnesyl cistransferase (rxn03843_c), EC 2.5.1.-
   Isopentenyldiphosphate + Farnesyldiphosphate => PPi + H+ + trans,trans,cis-Geranylgeranyl diphosphate  (cytosol)
   Genes: 1408180_._3_._peg_._2830

Nitrogen metabolism
1. nitrite:NADP+ oxidoreductase (rxn00572_c), EC 1.7.1.2, 1.7.1.3
   H2O + NADP + Nitrite <=> NADPH + H+ + Nitrate  (cytosol)
   Genes: 1408180_._3_._peg_._36

sophoraflavanone G biosynthesis
1. dimethylallyl-diphosphate:leachianone-G 2''-dimethylallyltransferase (rxn14090_c), EC 2.5.1.71
   DMAPP + Leachianone G <=> PPi + H+ + Sophoraflavanone G  (cytosol)
   Genes: 1408180_._3_._peg_._2504

glycerol degradation V
1. Phosphoenolpyruvate:glycerone phosphotransferase (rxn00745_c), EC 2.7.1.121
   Phosphoenolpyruvate + Glycerone <=> Pyruvate + Glycerone-phosphate  (cytosol)
   Genes: 1408180_._3_._peg_._886 or 1408180_._3_._peg_._886 or 1408180_._3_._peg_._887 or 1408180_._3_._peg_._888

heterolactic fermentation
1. rxn11040 (rxn11040_c), EC 1.1.1.343, 1.1.1.44
   NAD + 6-Phospho-D-gluconate <=> NADH + CO2 + D-Ribulose5-phosphate  (cytosol)
   Genes: 1408180_._3_._peg_._1627 or 1408180_._3_._peg_._2530

ATP biosynthesis
1. F(1)-ATPase (rxn10042_c), EC 3.6.3.14, 7.1.2.2
   ADP [cytosol] + Phosphate [cytosol] + 4 H+ [extracellular] <=> H2O [cytosol] + ATP [cytosol] + 3 H+ [cytosol]
   Genes: 1408180_._3_._peg_._300 and 1408180_._3_._peg_._301 and 1408180_._3_._peg_._302 and 1408180_._3_._peg_._304 and 1408180_._3_._peg_._305

D-Alanine metabolism
1. alanine racemase (rxn00283_c), EC 5.1.1.1
   L-Alanine <=> D-Alanine  (cytosol)
   Genes: 1408180_._3_._peg_._1576 or 1408180_._3_._peg_._1644
2. D-AlanineD-Alanine ligase (ADP-forming) (rxn00851_c), EC 6.3.2.4
   ATP + 2 D-Alanine => ADP + Phosphate + H+ + Ala-Ala  (cytosol)

Lipopolysaccharide biosynthesis
1. CTP:3-deoxy-D-manno-octulosonate cytidylyltransferase (rxn02405_c), EC 2.7.7.38
   CTP + KDO => PPi + H+ + CMP-KDO  (cytosol)
   Genes: 1408180_._3_._peg_._2829

superpathway of methylglyoxal degradation
1. D-lactate dehydrogenase (rxn08783_c), EC 1.1.-.-, 1.1.2.4, 1.1.5.-
   D-Lactate + Ubiquinone-8 => Pyruvate + Ubiquinol-8  (cytosol)
   Genes: 1408180_._3_._peg_._1739 or 1408180_._3_._peg_._2106

aerobic respiration I (cytochrome c)
1. dihydronicotinamide adenine dinucleotide-coenzyme Q reductase (rxn08975_c), EC 1.6.5.2, 1.6.5.3, 1.6.5.9
   NADH + H+ + Ubiquinone-8 => NAD + Ubiquinol-8  (cytosol)
   Genes: 1408180_._3_._peg_._1561

dibenzothiophene desulfurization
1. 2'-hydroxybiphenyl-2-sulfinate sulfohydrolase (rxn05060_c), EC 3.13.1.3
   H2O + 2'-Hydroxybiphenyl-2-sulfinate <=> Sulfite + 2-Biphenylol  (cytosol)
   Genes: 1408180_._3_._peg_._1430 or 1408180_._3_._peg_._808 or 1408180_._3_._peg_._809

lactose degradation II
1. 3-Ketolactose galactohydrolase (rxn03273_c), EC 3.2.1.23
   H2O + 3-Ketolactose <=> beta-D-Glucose + 3-Keto-beta-D-galactose  (cytosol)
   Genes: 1408180_._3_._peg_._2877

Carotenoid biosynthesis
1. violaxanthin-neoxanthin isomerase (epoxide-opening) (rxn04757_c), EC 5.3.99.9
   Violaxanthin <=> Neoxanthin  (cytosol)
   Genes: 1408180_._3_._peg_._2083 or 1408180_._3_._peg_._2287
2. violaxanthin-neoxanthin isomerase (epoxide-opening) (rxn04760_c), EC 5.3.99.9
   9'-cis-Neoxanthin <=> 9-cis-Violaxanthin  (cytosol)
   Genes: 1408180_._3_._peg_._2083 or 1408180_._3_._peg_._2287

Cyanoamino acid metabolism
1. (Z)-phenylacetaldehyde-oxime hydro-lyase (rxn07454_c), EC 4.99.1.7
   (Z)-Phenylacetaldehyde oxime <=> H2O + Benzyl cyanide  (cytosol)
   Genes: 1408180_._3_._peg_._1576

ophiobolin F biosynthesis
1. geranylgeranyl-diphosphate:isopentenyl-diphosphate transtransferase (rxn05287_c), EC 2.5.1.81
   Isopentenyldiphosphate + Geranylgeranyl diphosphate => PPi + H+ + pendp  (cytosol)
   Genes: (1408180_._3_._peg_._2118 or 1408180_._3_._peg_._2245) or 1408180_._3_._peg_._2244

Metabolism of xenobiotics by cytochrome P450
1. Trichloroethanol:NAD+ oxidoreductase (rxn04908_c), EC 1.1.1.1
   NADH + H+ + Chloral hydrate <=> H2O + NAD + Trichloroethanol  (cytosol)
   Genes: 1408180_._3_._peg_._1129 or 1408180_._3_._peg_._1433

Glycosphingolipid biosynthesis - ganglio series
1. CMP-N-acetylneuraminate:alpha-N-acetylneuraminyl-2,3-beta-D-galactoside alpha-2,8-N-acetylneuraminyltransferase (rxn06735_c), EC 2.4.99.8
   CMP-N-acetylneuraminate + GM3 <=> CMP + H+ + GD3  (cytosol)
   Genes: 1408180_._3_._peg_._2483
2. D-Galactosyl-N-acetyl-D-galactosaminyl-(N-acetylneuraminyl)-D- galactosyl-D-glucosylceramide galactohydrolase (rxn11612_c), EC 3.2.1.23
   H2O + GM1 <=> Galactose + GM2  (cytosol)
   Genes: 1408180_._3_._peg_._2877

Benzoate degradation
1. 4-Carboxymuconolactone carboxy-lyase (rxn02483_c), EC 4.1.1.44
   H+ + 4-Carboxymuconolactone => CO2 + 3-oxoadipate-enol-lactone  (cytosol)
   Genes: 1408180_._3_._peg_._354 or 1408180_._3_._peg_._355
2. 4-hydroxybenzoate,NADPH:oxygen oxidoreductase (1-hydroxylating, decarboxylating) (rxn00963_c), EC 1.14.13.64
   H2O + NADP + CO2 + Quinol => NADPH + O2 + 2 H+ + 4-Hydroxybenzoate  (cytosol)

long-chain fatty acid activation
1. acyl-coenzyme A ligase (rxn09449_c), EC 6.2.1.3
   ATP + CoA + ocdca => PPi + AMP + H+ + strcoa  (cytosol)
   Genes: 1408180_._3_._peg_._2382
2. acyl-coenzyme A ligase (rxn05736_c), EC 6.2.1.3
   ATP + CoA + Myristic acid => PPi + AMP + H+ + Myristoyl-CoA  (cytosol)
   Genes: 1408180_._3_._peg_._2382

vicianin bioactivation
1. rxn02604 (rxn02604_c), EC 3.2.1.119
   Mandelonitrile + Vicianose <=> H2O + (R)-Vicianin  (cytosol)
   Genes: 1408180_._3_._peg_._1403 or 1408180_._3_._peg_._823 or 1408180_._3_._peg_._844

L-lysine biosynthesis V
1. rxn04658 (rxn04658_c), EC 1.2.1.-
   NADPH + H+ + N2-Acetyl-L-aminoadipyl-delta-phosphate => NADP + Phosphate + N2-Acetyl-L-aminoadipate semialdehyde  (cytosol)
   Genes: 1408180_._3_._peg_._1787

superpathway of cytosolic glycolysis (plants), pyruvate dehydrogenase and TCA cycle
1. 2-Oxoglutarate dehydrogenase complex (rxn08094_c), EC 1.2.1.M9, 1.2.4.2, 1.8.1.4
   NAD + CoA + 2-Oxoglutarate <=> NADH + CO2 + Succinyl-CoA  (cytosol)
   Genes: 1408180_._3_._peg_._907

Drug metabolism - other enzymes
1. 5-fluorouridine monophosphate:diphosphate phospho-alpha-D-ribosyl-transferase (rxn11759_c), EC 2.4.2.10
   PRPP + 5-FU <=> PPi + 5-Fluorouridine monophosphate  (cytosol)
   Genes: 1408180_._3_._peg_._2610
2. 5'-deoxy-5-fluorocytidine aminohydrolase (rxn11749_c), EC 3.5.4.5
   H2O + H+ + 5'-Deoxy-5-fluorocytidine <=> NH3 + Doxifluridine  (cytosol)
   Genes: 1408180_._3_._peg_._2486

Styrene degradation
1. AMID5 (rxn03839_c), EC 3.5.1.4
   H2O + Acrylamide => NH3 + Acrylate  (cytosol)
   Genes: 1408180_._3_._peg_._1921

C5-Branched dibasic acid metabolism
1. methyloxaloacetate carboxy-lyase (2-oxobutanoate-forming) (rxn00736_c), EC 4.1.1.3
   CO2 + 2-Oxobutyrate <=> H+ + Methyloxaloacetate  (cytosol)
   Genes: 1408180_._3_._peg_._633

Tyrosine metabolism
1. 4-Hydroxyphenylpyruvate:oxygen oxidoreductase (decarboxylating) (rxn00033_c), EC 1.2.3.13
   O2 + 2 p-hydroxyphenylpyruvate <=> 2 CO2 + 2 4-Hydroxyphenylacetate  (cytosol)
   Genes: 1408180_._3_._peg_._2090 or 1408180_._3_._peg_._2778
2. 3,4-Dihydroxyphenylethyleneglycol:NAD+ oxidoreductase (rxn03333_c), EC 1.1.1.1
   NAD + 3,4-Dihydroxyphenylethyleneglycol <=> NADH + H+ + 3,4-Dihydroxymandelaldehyde  (cytosol)
   Genes: 1408180_._3_._peg_._1129 or 1408180_._3_._peg_._1433

sedoheptulose bisphosphate bypass
1. ATP:Sedoheptulose 7-phosphate 1-phosphotransferase (rxn01343_c), EC 2.7.1.11
   ATP + Sedoheptulose7-phosphate <=> ADP + H+ + Sedoheptulose 1,7-bisphosphate  (cytosol)
   Genes: 1408180_._3_._peg_._499 or 1408180_._3_._peg_._346

pentose phosphate pathway (oxidative branch) I
1. D-glucose-6-phosphate:NADP+ 1-oxidoreductase (rxn00604_c), EC 1.1.1.363, 1.1.1.49
   NADP + D-glucose-6-phosphate <=> NADPH + H+ + 6-phospho-D-glucono-1-5-lactone  (cytosol)
   Genes: 1408180_._3_._peg_._1132

2'-deoxymugineic acid phytosiderophore biosynthesis
1. S-adenosyl-L-methionine:S-adenosyl-L-methionine 3-amino-3-carboxypropyltransferase (rxn00055_c), EC 2.5.1.43
   3 S-Adenosyl-L-methionine <=> 4 H+ + 3 5-Methylthioadenosine + Nicotianamine  (cytosol)
   Genes: 1408180_._3_._peg_._941

superpathway of pentose and pentitol degradation
1. D-Arabinonate hydro-lyase (rxn02172_c), EC 4.2.1.5
   D-Arabinonate <=> H2O + 2-Dehydro-3-deoxy-D-xylonate  (cytosol)
   Genes: 1408180_._3_._peg_._883

L-isoleucine degradation I
1. (S)-3-methyl-2-oxopentanoate:NAD+ 2-oxidoreductase (CoA-methylbutanoylating) (rxn02269_c), EC 1.2.1.-, 1.2.1.25
   NAD + CoA + 3MOP => NADH + CO2 + 2-Methylbutyryl-CoA  (cytosol)

enterobacterial common antigen biosynthesis
1. UDP-N-acetyl-D-glucosamine:undecaprenyl-phosphate N-acetyl-D-glucosamine phosphotransferase (rxn08040_c), EC 2.7.8.33
   UDP-N-acetylglucosamine + Undecaprenylphosphate => UMP + Undecaprenyl diphospho N-acetyl-glucosamine  (cytosol)

glycine betaine biosynthesis IV (from glycine)
1. S-adenosyl-L-methionine:N,N-dimethylglycine N-methyltransferase (rxn05011_c), EC 2.1.1.-, 2.1.1.157, 2.1.1.161
   S-Adenosyl-homocysteine + H+ + BET => S-Adenosyl-L-methionine + Dimethylglycine  (cytosol)
2. S-adenosyl-L-methionine:sarcosine N-methyltransferase (rxn05010_c), EC 2.1.1.-, 2.1.1.156, 2.1.1.157
   S-Adenosyl-homocysteine + H+ + Dimethylglycine => S-Adenosyl-L-methionine + Sarcosine  (cytosol)

poly(ribitol phosphate) wall teichoic acid biosynthesis I (B. subtilis)
1. UDP-N-acetyl-D-mannosamine:N-acetyl-beta-D-glucosaminyldiphosphoundecaprenol beta-1,4-N-acetylmannosaminyltransferase (rxn03852_c), EC 2.4.1.187
   UDP-N-acetyl-D-mannosamine + Undecaprenyl diphospho N-acetyl-glucosamine => UDP + N-Acetyl-beta-D-mannosaminyl-1,4-N-acetyl-D- glucosaminyldiphosphoundecaprenol  (cytosol)

superpathway of chorismate metabolism
1. 1,4-dihydroxy-2-naphthoate octaprenyltransferase (rxn08333_c), EC 2.5.1.74
   1-4-Dihydroxy-2-naphthoate + Farnesylfarnesylgeraniol => CO2 + PPi + 2-Demethylmenaquinol 8  (cytosol)
2. S-adenosylmethione:2-demthylmenaquinole methyltransferase (menaquinone 8) (rxn08130_c), EC 2.1.1.163
   S-Adenosyl-L-methionine + 2-Demethylmenaquinol 8 => S-Adenosyl-homocysteine + H+ + Menaquinol 8  (cytosol)

L-leucine degradation I
1. 4-methyl-2-oxopentanoate:NAD+ oxidoreductase (CoA-mehtylpropanoylating) (rxn01207_c), EC 1.2.1.25
   NAD + CoA + 4MOP => NADH + CO2 + Isovaleryl-CoA  (cytosol)